One subsystem of 1262952.0 (lanl/friendlyNets), a genome-scale metabolic model of Ruminococcus sp. CAG:177: 48 reactions and 27 genes.
The model file names no subsystems; reactions are grouped by the subsystem or pathway that their identifiers have in BiGG, VMH, KEGG or MetaCyc, so a group may be only a fragment of its pathway.

1. ATP:CMP phosphotransferase, EC 2.7.4.14, 2.7.4.25
   ATP + CMP + H+ <-> ADP + CDP  (cytosol)
   Genes: CDB41210.1

2. ATP:CDP phosphotransferase, EC 2.7.4.6
   ATP + CDP -> ADP + CTP  (cytosol)

3. 2'-Deoxyuridine 5'-triphosphate:oxydized-thioredoxin 2'-oxidoreductase, EC 1.17.4.2
   trdrd + CTP -> trdox + H2O + dCTP  (cytosol)
   Genes: CDB41188.1

4. dCTP:cytidine 5'-phosphotransferase, EC 2.7.1.48
   dCTP + Cytidine <-> CMP + H+ + dCDP  (cytosol)
   Genes: CDB42644.1

5. ATP:dCMP phosphotransferase, EC 2.7.4.14, 2.7.4.25
   dCMP + ATP + H+ <-> dCDP + ADP  (cytosol)
   Genes: CDB41210.1

6. dCTP:uridine 5'-phosphotransferase, EC 2.7.1.48
   Uridine + dCTP <-> H+ + UMP + dCDP  (cytosol)
   Genes: CDB42644.1

7. dATP:uridine 5'-phosphotransferase, EC 2.7.1.48
   dATP + Uridine <-> dADP + H+ + UMP  (cytosol)
   Genes: CDB42644.1

8. Uridine 5'-monophosphate phosphohydrolase, EC 3.1.3.5
   H2O + UMP -> Phosphate + Uridine  (cytosol)
   Genes: CDB41098.1

9. dTTP:uridine 5'-phosphotransferase, EC 2.7.1.48
   Uridine + TTP -> H+ + UMP + dTDP  (cytosol)
   Genes: CDB42644.1

10. dGTP:uridine 5'-phosphotransferase, EC 2.7.1.48
   dGTP + Uridine <-> H+ + UMP + dGDP  (cytosol)
   Genes: CDB42644.1

11. ATP:UMP phosphotransferase, EC 2.7.4.14, 2.7.4.22, 2.7.4.4
   ATP + H+ + UMP <-> ADP + UDP  (cytosol)
   Genes: CDB42255.1

12. dUTP:uridine 5'-phosphotransferase, EC 2.7.1.48
   Uridine + dUTP <-> H+ + UMP + dUDP  (cytosol)
   Genes: CDB42644.1

13. dUTP:cytidine 5'-phosphotransferase, EC 2.7.1.48
   dUTP + Cytidine <-> dUDP + CMP + H+  (cytosol)
   Genes: CDB42644.1

14. ATP:dUMP phosphotransferase, EC 2.7.4.4, 2.7.4.9
   ATP + H+ + dUMP <-> ADP + dUDP  (cytosol)
   Genes: CDB41438.1

15. dGTP:cytidine 5'-phosphotransferase, EC 2.7.1.48
   dGTP + Cytidine <-> CMP + H+ + dGDP  (cytosol)
   Genes: CDB42644.1

16. ATP:dTMP phosphotransferase, EC 2.7.4.12, 2.7.4.13, 2.7.4.9
   ATP + H+ + dTMP <-> ADP + dTDP  (cytosol)
   Genes: CDB41438.1

17. ATP:dTDP phosphotransferase, EC 2.7.4.6
   ATP + dTDP -> ADP + TTP  (cytosol)

18. dTTP:cytidine 5'-phosphotransferase, EC 2.7.1.48
   TTP + Cytidine -> CMP + H+ + dTDP  (cytosol)
   Genes: CDB42644.1

19. UTP:uridine 5'-phosphotransferase, EC 2.7.1.48
   UTP + Uridine -> UDP + H+ + UMP  (cytosol)
   Genes: CDB42644.1

20. Uridine:phosphate alpha-D-ribosyltransferase, EC 2.4.2.2, 2.4.2.3
   Phosphate + Uridine <-> Uracil + Ribose 1-phosphate  (cytosol)
   Genes: CDB42259.1

21. UMP:diphosphate phospho-alpha-D-ribosyltransferase, EC 2.4.2.9
   Uracil + PRPP -> PPi + H+ + UMP  (cytosol)
   Genes: CDB41830.1 and CDB42456.1

22. deoxyuridine:orthophosphate 2-deoxy-D-ribosyltransferase, EC 2.4.2.1, 2.4.2.23, 2.4.2.3
   Phosphate + Deoxyuridine <-> Uracil + deoxyribose-1-phosphate  (cytosol)
   Genes: CDB42263.1 or CDB42259.1

23. thymidine:phosphate deoxy-alpha-D-ribosyltransferase, EC 2.4.2.2, 2.4.2.4
   Thymidine + Phosphate <-> Thymine + deoxyribose-1-phosphate  (cytosol)
   Genes: CDB42259.1

24. Cytidine:orthophosphate alpha-D-ribosyltransferase, EC 2.4.2.2
   Phosphate + Cytidine <-> Cytosine + Ribose 1-phosphate  (cytosol)
   Genes: CDB42259.1

25. dATP:cytidine 5'-phosphotransferase, EC 2.7.1.48
   dATP + Cytidine <-> CMP + H+ + dADP  (cytosol)
   Genes: CDB42644.1

26. NADPH:oxidized-thioredoxin oxidoreductase, EC 1.6.4.5, 1.8.1.9
   NADPH + H+ + trdox <-> NADP + trdrd  (cytosol)
   Genes: CDB42451.1 or CDB41187.1

27. 2'-Deoxyuridine 5'-triphosphate:oxydized-thioredoxin 2'-oxidoreductase, EC 1.17.4.2
   UTP + trdrd -> H2O + dUTP + trdox  (cytosol)
   Genes: CDB41188.1

28. dUTP nucleotidohydrolase, EC 3.6.1.19, 3.6.1.23
   H2O + dUTP -> PPi + 2 H+ + dUMP  (cytosol)
   Genes: CDB41336.1

29. 2'-Deoxyuridine 5'-monophosphate phosphohydrolase, EC 3.1.3.5
   H2O + dUMP -> Phosphate + Deoxyuridine  (cytosol)
   Genes: CDB41098.1

30. ATP:deoxyuridine 5'-phosphotransferase, EC 2.7.1.21
   Deoxyuridine + ATP -> dUMP + ADP + H+  (cytosol)
   Genes: CDB41343.1

31. 5,10-Methylenetetrahydrofolate:dUMP C-methyltransferase, EC 2.1.1.45
   5-10-Methylenetetrahydrofolate + dUMP -> dTMP + Dihydrofolate  (cytosol)
   Genes: CDB42838.1

32. Thymidylate 5'-phosphohydrolase, EC 3.1.3.35, 3.1.3.5
   dTMP + H2O -> Phosphate + Thymidine  (cytosol)
   Genes: CDB41098.1

33. ATP:thymidine 5'-phosphotransferase, EC 2.7.1.21
   ATP + Thymidine -> ADP + H+ + dTMP  (cytosol)
   Genes: CDB41343.1

34. CTP diphosphohydrolase (diphosphate-forming), EC 3.6.1.-, 3.6.1.65, 3.6.1.8
   H2O + CTP -> PPi + CMP + 2 H+  (cytosol)
   Genes: CDB42642.1

35. 2'-Deoxycytidine 5'-monophosphate phosphohydrolase, EC 3.1.3.-, 3.1.3.5
   H2O + dCMP -> Deoxycytidine + Phosphate  (cytosol)
   Genes: CDB41098.1

36. Deoxycytidine aminohydrolase, EC 3.5.4.14, 3.5.4.5
   H2O + H+ + Deoxycytidine -> NH3 + Deoxyuridine  (cytosol)
   Genes: CDB41420.1 or CDB42261.1

37. (S)-Dihydroorotate amidohydrolase, EC 3.5.2.3
   S-Dihydroorotate + H2O <-> N-Carbamoyl-L-aspartate + H+  (cytosol)
   Genes: CDB41544.1

38. Cytidine-5'-monophosphate phosphohydrolase, EC 3.1.3.5, 3.1.3.91
   H2O + CMP -> Phosphate + Cytidine  (cytosol)
   Genes: CDB41098.1

39. Cytidine aminohydrolase, EC 3.5.4.5
   H2O + H+ + Cytidine -> NH3 + Uridine  (cytosol)
   Genes: CDB41420.1 or CDB42261.1

40. hydrogen-carbonate:L-glutamine amido-ligase (ADP-forming, carbamate-phosphorylating), EC 6.3.5.5
   H2O + 2 ATP + L-Glutamine + H2CO3 -> 2 ADP + Phosphate + L-Glutamate + 2 H+ + Carbamoylphosphate  (cytosol)
   Genes: CDB41926.1 and CDB41925.1

41. Carbamoyl-phosphate:L-aspartate carbamoyltransferase, EC 2.1.3.2
   L-Aspartate + Carbamoylphosphate -> Phosphate + H+ + N-Carbamoyl-L-aspartate  (cytosol)
   Genes: CDB41549.1

42. (S)-dihydroorotate:NAD+ oxidoreductase, EC 1.3.1.14, 1.3.3.2
   NAD + S-Dihydroorotate <-> NADH + H+ + Orotate  (cytosol)
   Genes: CDB41545.1 or CDB41546.1

43. Orotidine-5'-phosphate:diphosphate phospho-alpha-D-ribosyl-transferase, EC 2.4.2.10
   Orotate + PRPP -> PPi + H+ + Orotidylic acid  (cytosol)
   Genes: CDB41548.1

44. orotidine-5'-phosphate carboxy-lyase (UMP-forming), EC 4.1.1.23
   Orotidylic acid + H+ -> UMP + CO2  (cytosol)
   Genes: CDB41547.1

45. ATP:UDP phosphotransferase, EC 2.7.4.6
   ATP + UDP -> ADP + UTP  (cytosol)

46. Uridine triphosphate pyrophosphohydrolase, EC 3.6.1.19, 3.6.1.8
   H2O + UTP -> PPi + 2 H+ + UMP  (cytosol)
   Genes: CDB42642.1

47. UTP:L-glutamine amido-ligase (ADP-forming), EC 6.3.4.2
   H2O + ATP + L-Glutamine + UTP -> ADP + Phosphate + L-Glutamate + CTP + 2 H+  (cytosol)
   Genes: CDB41922.1

48. UTP:ammonia ligase(ADP-forming), EC 6.3.4.2
   ATP + NH3 + UTP -> ADP + Phosphate + CTP + 2 H+  (cytosol)
   Genes: CDB41922.1

Genes: CDB41210.1, CDB42644.1, CDB41098.1, CDB41188.1, CDB41547.1, CDB41548.1, CDB41544.1, CDB42642.1, CDB42259.1, CDB41343.1, CDB41830.1, CDB42456.1, CDB41922.1, CDB41549.1, CDB41926.1, CDB41925.1, CDB41545.1, CDB41546.1, CDB41438.1, CDB41420.1, CDB42261.1, CDB42255.1, CDB42263.1, CDB41336.1, CDB42451.1, CDB41187.1, CDB42838.1

Subsystem: Pyrimidine metabolism